# Protein export - Verrucomicrobia bacterium IMCC26134
KEGG pathway vba03060
Organism: Verrucomicrobia bacterium IMCC26134 (Prokaryotes > Bacteria > Verrucomicrobiota > unclassified Verrucomicrobia)
Derived from the reference map by orthology, which does not show that the pathway is active here.
Class: Genetic Information Processing > Folding, sorting and degradation

Genes
IMCC26134_13035: preprotein translocase subunit SecY [K03076]
IMCC26134_13205: preprotein translocase subunit SecE [K03073]
IMCC26134_06300: protein-export membrane protein SecD [K12257]
IMCC26134_06295: hypothetical protein [K03210]
IMCC26134_12750: membrane protein [K03217]
IMCC26134_14000: hypothetical protein [K03070; EC 7.4.2.8]
secA (IMCC26134_14575): preprotein translocase subunit SecA [K03070; EC 7.4.2.8]
IMCC26134_06315: signal recognition particle [K03106; EC 3.6.5.4]
IMCC26134_05565: cell division protein FtsY [K03110]
IMCC26134_04865: hypothetical protein [K03116]
IMCC26134_03355: signal peptidase [K03100; EC 3.4.21.89]
IMCC26134_08465: hypothetical protein [K03101; EC 3.4.23.36]
